One subsystem of 790 (emmaatlls/git_repository_emma), a genome-scale metabolic model of an organism or community that the file does not name: 3 reactions and 1 gene.
The model file names no subsystems; reactions are grouped by the subsystem or pathway that their identifiers have in BiGG, VMH, KEGG or MetaCyc, so a group may be only a fragment of its pathway.

1. Hydroxymethylglutaryl-CoA lyase, EC 4.1.3.4
   Hydroxymethylglutaryl CoA → Acetoacetate + Acetyl-CoA  (cytosol)
   Genes: COMOFD_03423

2. MECDPDH4E
   2-C-methyl-D-erythritol 2,4-cyclodiphosphate + Reduced ferredoxin + H+ ⇌ Oxidized ferredoxin + 1-hydroxy-2-methyl-2-(E)-butenyl 4-diphosphate + H2O  (cytosol)

3. 2C-methyl-D-erythritol 2,4 cyclodiphosphate dehydratase
   2-C-methyl-D-erythritol 2,4-cyclodiphosphate + Nicotinamide adenine dinucleotide phosphate - reduced → 1-hydroxy-2-methyl-2-(E)-butenyl 4-diphosphate + H2O + Nicotinamide adenine dinucleotide phosphate  (cytosol)

Subsystem: Terpenoid backbone biosynthesis